One subsystem of SRR9205537.asm1 (Gibbons-Lab/2021_microbiome_course_data), a genome-scale metabolic model of an organism or community that the file does not name: 4 reactions and 3 genes.
The model file names no subsystems; reactions are grouped by the subsystem or pathway that their identifiers have in BiGG, VMH, KEGG or MetaCyc, so a group may be only a fragment of its pathway.

1. Geranylgeranyltranstransferase, EC 2.5.1.81
   Geranylgeranyl diphosphate + Isopentenyl diphosphate -> All trans Pentaprenyl diphosphate + Diphosphate  (cytosol)
   Genes: k141_53_108 or k141_8_37

2. Trans pentaprenyltranstransferase, EC 2.5.1.-
   Isopentenyl diphosphate + All trans Pentaprenyl diphosphate -> All trans Hexaprenyl diphosphate + Diphosphate  (cytosol)
   Genes: k141_53_108

3. MECDPDH4E
   2-C-methyl-D-erythritol 2,4-cyclodiphosphate + Reduced ferredoxin + H+ <-> Oxidized ferredoxin + 1-hydroxy-2-methyl-2-(E)-butenyl 4-diphosphate + H2O  (cytosol)
   Genes: k141_8_46

4. 2C-methyl-D-erythritol 2,4 cyclodiphosphate dehydratase
   2-C-methyl-D-erythritol 2,4-cyclodiphosphate + NADPH -> 1-hydroxy-2-methyl-2-(E)-butenyl 4-diphosphate + H2O + NADP+  (cytosol)
   Genes: k141_8_46

Subsystem: Terpenoid backbone biosynthesis